One subsystem of Path2Models BMID000000142741, a genome-scale metabolic model of Neisseria meningitidis serogroup B (strain M04-240196): 3 reactions and 1 gene.
The model assigns no subsystems; reactions are grouped by the KEGG pathway of their KEGG reaction, so a group may be only a fragment of its pathway. Arrows are two-way because the pipeline did not curate directions.

1. Geranylgeranyl-diphosphate:geranylgeranyl-diphosphate geranylgeranyltransferase, EC 2.5.1.32, 2.5.1.99
   2 Geranylgeranyl diphosphate ⇌ diphosphate(3-) + (1R,2R,3R)-prephytoene diphosphate  (intracellular)
   Genes: NMBM04240196_1031

2. prephytoene diphosphate:geranylgeranyl-diphosphate geranylgeranyltransferase, EC 2.5.1.32
   diphosphate(3-) + 15-cis-phytoene ⇌ (1R,2R,3R)-prephytoene diphosphate  (intracellular)
   Genes: NMBM04240196_1031

3. prephytoene diphosphate:geranylgeranyl-diphosphate geranylgeranyltransferase, EC 2.5.1.32, 2.5.1.99
   diphosphate(3-) + all-trans-phytoene ⇌ (1R,2R,3R)-prephytoene diphosphate  (intracellular)
   Genes: NMBM04240196_1031

Subsystem: Carotenoid biosynthesis